MIT1002_PriorityList_SEED_model (C-CoMP-STC/GEM-mit1002): Propanoate metabolism
Organism: Alteromonas macleodii
11 reactions and 11 genes.
The model file names no subsystems; reactions are grouped by the subsystem or pathway that their identifiers have in BiGG, VMH, KEGG or MetaCyc, so a group may be only a fragment of its pathway.

- ATP + Propionate <=> ADP + Propionyl phosphate in the cytosol_0. ATP propanoate phosphotransferase (EC 2.7.2.1, 2.7.2.15), encoded by MIT1002_01473.
- Phosphate + Propionyl-CoA <=> CoA + Propionyl phosphate in the cytosol_0. propanoyl CoA phosphate propanoyltransferase (EC 2.3.1.-, 2.3.1.222, 2.3.1.8), encoded by MIT1002_01474.
- H2O + 1-Aminocyclopropane-1-carboxylate <=> NH3 + 2-Oxobutyrate in the cytosol_0. 1 aminocyclopropane 1 carboxylate aminohydrolase isomerizing (EC 3.5.99.7, 4.1.99.4-), encoded by MIT1002_03102.
- NAD + 2-Hydroxybutyrate <=> NADH + H+ + 2-Oxobutyrate in the cytosol_0. 2-Hydroxybutyrate:NAD+ oxidoreductase (EC 1.1.1.27), encoded by MIT1002_03297.
- Methylisocitrate <=> Pyruvate + Succinate in the cytosol_0. 2S 3R 3 hydroxybutane 1 2 3 tricarboxylate pyruvate lyase succinate forming (EC 4.1.3.30), encoded by MIT1002_03129.
- Glycerone-phosphate => Phosphate + 2-Oxopropanal in the cytosol_0. glycerone phosphate phosphate lyase methylglyoxal forming (EC 4.2.3.3), encoded by MIT1002_00472.
- NADPH + H+ + 2-Oxopropanal <=> NADP + Acetol in the cytosol_0. aldose reductase (methylglyoxal) (EC 1.1.1.-), encoded by MIT1002_02460.
- ATP + Propionate => PPi + Propionyladenylate in the cytosol_0. ATP propanoate adenylyltransferase (EC 6.2.1.1, 6.2.1.17), encoded by MIT1002_03516 or MIT1002_01463.
- CoA + Propionyladenylate => AMP + H+ + Propionyl-CoA in the cytosol_0. Propionyladenylate CoA propionyltransferase (EC 6.2.1.1, 6.2.1.17), encoded by MIT1002_03516 or MIT1002_01463.
- H2O + Oxaloacetate + Propionyl-CoA => CoA + H+ + 2-Methylcitrate in the cytosol_0. propanoyl CoA oxaloacetate C propanoyltransferase thioester hydrolysing 1 carboxyethyl forming (EC 2.3.3.5, 4.1.3.31), encoded by MIT1002_03130.
- NAD + 1,2-Propanediol <=> NADH + H+ + L-Lactaldehyde in the cytosol_0. Propane-1,2-diol:NAD+ oxidoreductase (EC 1.1.1.77), encoded by MIT1002_01447.